Pathway: Carbon metabolism - Terrihabitans soli
KEGG pathway tso01200
Organism: Terrihabitans soli (Prokaryotes > Bacteria > Alphaproteobacteria > Terrihabitans)
Derived from the reference map by orthology, which does not show that the pathway is active here.
Class: Pathway map

Carbon metabolism is the most basic aspect of life. This map presents an overall view of central carbon metabolism, where the number of carbons is shown for each compound denoted by a circle, excluding a cofactor (CoA, CoM, THF, or THMPT) that is replaced by an asterisk. The map contains carbon utilization pathways of glycolysis (map00010), pentose phosphate pathway (map00030), and citrate cycle (map00020), and six known carbon fixation pathways (map00710 and map00720) as well as some pathways of methane metabolism (map00680). The six carbon fixation pathways are: (1) reductive pentose phosphate cycle (Calvin cycle) in plants and cyanobacteria that perform oxygenic photosynthesis, (2) reductive citrate cycle in photosynthetic green sulfur bacteria and some chemolithoautotrophs, (3) 3-hydroxypropionate bi-cycle in photosynthetic green nonsulfur bacteria, two variants of 4-hydroxybutyrate pathways in Crenarchaeota called (4) hydroxypropionate-hydroxybutyrate cycle and (5) dicarboxylate-hydroxybutyrate cycle, and (6) reductive acetyl-CoA pathway in methanogenic bacteria.

## Pentose phosphate pathway (Pentose phosphate cycle) (module M00004, complete in this genome)
Step 1: beta-D-Glucose 6-phosphate => D-Glucono-1,5-lactone 6-phosphate. beta-D-Glucose 6-phosphate + NADP+ <=> D-Glucono-1,5-lactone 6-phosphate + NADPH + H+ (R02736, EC 1.1.1.363, 1.1.1.49). Catalysed by glucose-6-phosphate 1-dehydrogenase: zwf (IZ6_22260). Alternatively: beta-D-Glucose 6-phosphate + NAD+ <=> D-Glucono-1,5-lactone 6-phosphate + NADH + H+ (R10907, EC 1.1.1.363). Catalysed by glucose-6-phosphate 1-dehydrogenase: zwf.
Step 2: D-Glucono-1,5-lactone 6-phosphate => 6-Phospho-D-gluconate. D-Glucono-1,5-lactone 6-phosphate + H2O <=> 6-Phospho-D-gluconate (R02035, EC 3.1.1.31). Catalysed by 6-phosphogluconolactonase: IZ6_22250.
Step 3: 6-Phospho-D-gluconate => D-Ribulose 5-phosphate. 6-Phospho-D-gluconate + NADP+ <=> D-Ribulose 5-phosphate + CO2 + NADPH + H+ (R01528, EC 1.1.1.44). Catalysed by 6-phosphogluconate dehydrogenase: IZ6_22270. Alternatively: 6-Phospho-D-gluconate + NAD+ <=> D-Ribulose 5-phosphate + CO2 + NADH + H+ (R10221, EC 1.1.1.343). Catalysed by 6-phosphogluconate dehydrogenase: IZ6_22270.
Step 4: D-Ribulose 5-phosphate <=> D-Xylulose 5-phosphate (R01529, EC 5.1.3.1). Catalysed by ribulose-phosphate 3-epimerase: rpe (IZ6_23190).
Step 5: From the product of step 3: D-Ribulose 5-phosphate <=> D-Ribose 5-phosphate. D-Ribose 5-phosphate <=> D-Ribulose 5-phosphate (R01056, EC 5.3.1.6). Catalysed by ribose 5-phosphate isomerase A: rpiA (IZ6_11180).
Step 6: D-Ribose 5-phosphate + D-Xylulose 5-phosphate <=> Sedoheptulose 7-phosphate + D-Glyceraldehyde 3-phosphate. Sedoheptulose 7-phosphate + D-Glyceraldehyde 3-phosphate <=> D-Ribose 5-phosphate + D-Xylulose 5-phosphate (R01641, EC 2.2.1.1). Catalysed by transketolase: IZ6_06020.
Step 7: Sedoheptulose 7-phosphate + D-Glyceraldehyde 3-phosphate <=> D-Erythrose 4-phosphate + D-Fructose 6-phosphate (R08575, EC 2.2.1.2). Catalysed by transaldolase: tal (IZ6_01670).
Step 8: D-Erythrose 4-phosphate + D-Xylulose 5-phosphate <=> D-Fructose 6-phosphate + D-Glyceraldehyde 3-phosphate. D-Fructose 6-phosphate + D-Glyceraldehyde 3-phosphate <=> D-Erythrose 4-phosphate + D-Xylulose 5-phosphate (R01067, EC 2.2.1.1). Catalysed by transketolase: IZ6_06020.
Step 9: D-Fructose 6-phosphate <=> alpha-D-Glucose 6-phosphate. alpha-D-Glucose 6-phosphate <=> D-Fructose 6-phosphate (R13199, EC 5.3.1.9). Catalysed by glucose-6-phosphate isomerase: IZ6_23940.
Step 10: alpha-D-Glucose 6-phosphate <=> beta-D-Glucose 6-phosphate (R02739, EC 5.3.1.9). Catalysed by glucose-6-phosphate isomerase: IZ6_23940.

## Citrate cycle (TCA cycle, Krebs cycle) (module M00009, complete in this genome)
Step 1: Acetyl-CoA + Oxaloacetate <=> Citrate. Citrate + CoA <=> Acetyl-CoA + H2O + Oxaloacetate (R00351, EC 2.3.3.1). Catalysed by citrate synthase: IZ6_15150.
Step 2: Citrate => Isocitrate. Citrate <=> cis-Aconitate + H2O (R01325, EC 4.2.1.3). Catalysed by aconitate hydratase: IZ6_02160. Then: Isocitrate <=> cis-Aconitate + H2O (R01900, EC 4.2.1.3). Catalysed by aconitate hydratase: IZ6_02160. Alternatively: Citrate <=> Isocitrate (R01324, EC 4.2.1.3). Catalysed by aconitate hydratase: IZ6_02160.
Step 3: Isocitrate => 2-Oxoglutarate. Isocitrate + NADP+ <=> Oxalosuccinate + NADPH + H+ (R01899, EC 1.1.1.42). Catalysed by isocitrate dehydrogenase: icdA (IZ6_23210). Then: Oxalosuccinate <=> 2-Oxoglutarate + CO2 (R00268, EC 1.1.1.42). Catalysed by isocitrate dehydrogenase: icdA. Alternatively: Isocitrate + NADP+ <=> 2-Oxoglutarate + CO2 + NADPH + H+ (R00267, EC 1.1.1.42). Catalysed by isocitrate dehydrogenase: icdA. Alternatively: Isocitrate + NAD+ <=> 2-Oxoglutarate + CO2 + NADH + H+ (R00709, EC 1.1.1.41). Catalysed by isocitrate dehydrogenase (NAD+): citC (IZ6_12560).
Step 4: 2-Oxoglutarate + Enzyme N6-(lipoyl)lysine => [Dihydrolipoyllysine-residue succinyltransferase] S-succinyldihydrolipoyllysine. 2-Oxoglutarate + Thiamin diphosphate <=> 3-Carboxy-1-hydroxypropyl-ThPP + CO2 (R00621, EC 1.2.4.2). Catalysed by 2-oxoglutarate dehydrogenase E1 component: sucA (IZ6_01750). Then: 3-Carboxy-1-hydroxypropyl-ThPP + Enzyme N6-(lipoyl)lysine <=> [Dihydrolipoyllysine-residue succinyltransferase] S-succinyldihydrolipoyllysine + Thiamin diphosphate (R03316, EC 1.2.4.2). Catalysed by 2-oxoglutarate dehydrogenase E1 component: sucA. Alternatively: 2-Oxoglutarate + Enzyme N6-(lipoyl)lysine <=> [Dihydrolipoyllysine-residue succinyltransferase] S-succinyldihydrolipoyllysine + CO2 (R01700, EC 1.2.4.2). Catalysed by 2-oxoglutarate dehydrogenase E1 component: sucA.
Step 5: [Dihydrolipoyllysine-residue succinyltransferase] S-succinyldihydrolipoyllysine => Succinyl-CoA + Enzyme N6-(dihydrolipoyl)lysine. Succinyl-CoA + Enzyme N6-(dihydrolipoyl)lysine <=> CoA + [Dihydrolipoyllysine-residue succinyltransferase] S-succinyldihydrolipoyllysine (R02570, EC 2.3.1.61). Catalysed by 2-oxoglutarate dehydrogenase E2 component (dihydrolipoamide succinyltransferase): sucB (IZ6_01740).
Step 6: Enzyme N6-(dihydrolipoyl)lysine => Enzyme N6-(lipoyl)lysine. Enzyme N6-(dihydrolipoyl)lysine + NAD+ <=> Enzyme N6-(lipoyl)lysine + NADH + H+ (R07618, EC 1.8.1.4). Catalysed by dihydrolipoyl dehydrogenase: lpdA (IZ6_01720), IZ6_17660.
Step 7: Succinyl-CoA <=> Succinate. ATP + Succinate + CoA <=> ADP + Orthophosphate + Succinyl-CoA (R00405, EC 6.2.1.5). Catalysed by succinyl-CoA synthetase alpha subunit: sucD (IZ6_09900); succinyl-CoA synthetase beta subunit: sucC (IZ6_09890).
Step 8: Succinate <=> Fumarate. Quinone + Succinate <=> Hydroquinone + Fumarate (R02164, EC 1.3.5.1). Catalysed by succinate dehydrogenase flavoprotein subunit: sdhA (IZ6_01820); succinate dehydrogenase iron-sulfur subunit: sdhB (IZ6_01800); succinate dehydrogenase cytochrome b subunit: IZ6_01840; succinate dehydrogenase membrane anchor subunit: IZ6_01830.
Step 9: Fumarate <=> (S)-Malate. (S)-Malate <=> Fumarate + H2O (R01082, EC 4.2.1.2). Catalysed by fumarate hydratase, class II: fumC (IZ6_21270).
Step 10: (S)-Malate <=> Oxaloacetate. (S)-Malate + NAD+ <=> Oxaloacetate + NADH + H+ (R00342, EC 1.1.1.37). Catalysed by malate dehydrogenase: mdh_1 (IZ6_01760).

## Glycolysis, core module involving three-carbon compounds (module M00002, complete in this genome)
Step 1: Glycerone phosphate <=> D-Glyceraldehyde 3-phosphate. D-Glyceraldehyde 3-phosphate <=> Glycerone phosphate (R01015, EC 5.3.1.1). Catalysed by triosephosphate isomerase (TIM): tpiA (IZ6_17830).
Step 2: D-Glyceraldehyde 3-phosphate <=> 3-Phospho-D-glyceroyl phosphate. D-Glyceraldehyde 3-phosphate + Orthophosphate + NAD+ <=> 3-Phospho-D-glyceroyl phosphate + NADH + H+ (R01061, EC 1.2.1.12). Catalysed by glyceraldehyde 3-phosphate dehydrogenase (phosphorylating): gapA (IZ6_06010).
Step 3: 3-Phospho-D-glyceroyl phosphate <=> 3-Phospho-D-glycerate. ATP + 3-Phospho-D-glycerate <=> ADP + 3-Phospho-D-glyceroyl phosphate (R01512, EC 2.7.2.3). Catalysed by phosphoglycerate kinase: pgk (IZ6_06000).
Step 4: 3-Phospho-D-glycerate <=> 2-Phospho-D-glycerate. 2-Phospho-D-glycerate <=> 3-Phospho-D-glycerate (R01518, EC 5.4.2.11). Catalysed by 2,3-bisphosphoglycerate-dependent phosphoglycerate mutase: gpmA (IZ6_31280).
Step 5: 2-Phospho-D-glycerate <=> Phosphoenolpyruvate. 2-Phospho-D-glycerate <=> Phosphoenolpyruvate + H2O (R00658, EC 4.2.1.11). Catalysed by enolase 1/2/3: eno (IZ6_17750).
Step 6: Phosphoenolpyruvate => Pyruvate. ATP + Pyruvate <=> ADP + Phosphoenolpyruvate (R00200, EC 2.7.1.40). Catalysed by pyruvate kinase: IZ6_02670.

## Serine biosynthesis, glycerate-3P => serine (module M00020, complete in this genome)
Step 1: 3-Phospho-D-glycerate => 3-Phosphonooxypyruvate. 3-Phospho-D-glycerate + NAD+ <=> 3-Phosphonooxypyruvate + NADH + H+ (R01513, EC 1.1.1.95). Catalysed by D-3-phosphoglycerate dehydrogenase / 2-oxoglutarate reductase: serA (IZ6_06360).
Step 2: 3-Phosphonooxypyruvate => O-Phospho-L-serine. O-Phospho-L-serine + 2-Oxoglutarate <=> 3-Phosphonooxypyruvate + L-Glutamate (R04173, EC 2.6.1.52). Catalysed by phosphoserine aminotransferase: serC (IZ6_06350).
Step 3: O-Phospho-L-serine => L-Serine. O-Phospho-L-serine + H2O <=> L-Serine + Orthophosphate (R00582, EC 3.1.3.3). Catalysed by phosphoserine phosphatase: serB (IZ6_21160).

## Cysteine biosynthesis, serine => cysteine (module M00021, complete in this genome)
Step 1: L-Serine => O-Acetyl-L-serine. L-Serine + Acetyl-CoA <=> O-Acetyl-L-serine + CoA (R00586, EC 2.3.1.30). Catalysed by serine O-acetyltransferase: cysE (IZ6_20290).
Step 2: O-Acetyl-L-serine + Hydrogen sulfide => L-Cysteine. O-Acetyl-L-serine + Hydrogen sulfide <=> L-Cysteine + Acetate (R00897, EC 2.5.1.47). Catalysed by cysteine synthase: IZ6_14090, IZ6_31580.

## CAM (Crassulacean acid metabolism), light (module M00169, complete in this genome)
Step 1: (S)-Malate <=> Pyruvate + CO2. (S)-Malate + NADP+ <=> Pyruvate + CO2 + NADPH + H+ (R00216, EC 1.1.1.40). Catalysed by malate dehydrogenase (oxaloacetate-decarboxylating)(NADP+): dme (IZ6_16120).
Step 2: Pyruvate => Phosphoenolpyruvate. ATP + Pyruvate + Orthophosphate <=> AMP + Phosphoenolpyruvate + Diphosphate (R00206, EC 2.7.9.1). Catalysed by pyruvate, orthophosphate dikinase: IZ6_09350.

## Reductive pentose phosphate cycle (Calvin cycle) (module M00165, partly present)
Step 1: CO2 + D-Ribulose 1,5-bisphosphate => 3-Phospho-D-glycerate. Reaction R00024. No gene is listed for this step.
Step 2: 3-Phospho-D-glycerate <=> 3-Phospho-D-glyceroyl phosphate. Reaction R01512 (pgk), as in step 3 of module M00002.
Step 3: 3-Phospho-D-glyceroyl phosphate <=> D-Glyceraldehyde 3-phosphate. Reaction R01061 (gapA), as in step 2 of module M00002.
Step 4: D-Glyceraldehyde 3-phosphate <=> Glycerone phosphate. Reaction R01015 (tpiA), as in step 1 of module M00002.
Step 5: D-Glyceraldehyde 3-phosphate + Glycerone phosphate <=> D-Fructose 1,6-bisphosphate. D-Fructose 1,6-bisphosphate <=> Glycerone phosphate + D-Glyceraldehyde 3-phosphate (R01068, EC 4.1.2.13). Catalysed by fructose-bisphosphate aldolase, class II: IZ6_05990.
Step 6: D-Fructose 1,6-bisphosphate => D-Fructose 6-phosphate. D-Fructose 1,6-bisphosphate + H2O <=> D-Fructose 6-phosphate + Orthophosphate (R00762, EC 3.1.3.11). Catalysed by fructose-1,6-bisphosphatase II / sedoheptulose-1,7-bisphosphatase: IZ6_16340.
Step 7: D-Fructose 6-phosphate + D-Glyceraldehyde 3-phosphate <=> D-Erythrose 4-phosphate + D-Xylulose 5-phosphate. Reaction R01067 (IZ6_06020), as in step 8 of module M00004.
Step 8: D-Erythrose 4-phosphate + Glycerone phosphate => Sedoheptulose 1,7-bisphosphate. Sedoheptulose 1,7-bisphosphate <=> Glycerone phosphate + D-Erythrose 4-phosphate (R01829, EC 4.1.2.13). Catalysed by fructose-bisphosphate aldolase, class II: IZ6_05990.
Step 9: From the product of step 7: D-Erythrose 4-phosphate + D-Fructose 6-phosphate <=> Sedoheptulose 7-phosphate + D-Glyceraldehyde 3-phosphate. Reaction R08575 (tal), as in step 7 of module M00004.
Step 10: From the product of step 8: Sedoheptulose 1,7-bisphosphate => Sedoheptulose 7-phosphate. Sedoheptulose 1,7-bisphosphate + H2O <=> Sedoheptulose 7-phosphate + Orthophosphate (R01845, EC 3.1.3.11, 3.1.3.37). Catalysed by fructose-1,6-bisphosphatase II / sedoheptulose-1,7-bisphosphatase: IZ6_16340.
Step 11: Sedoheptulose 7-phosphate + D-Glyceraldehyde 3-phosphate <=> D-Ribose 5-phosphate + D-Xylulose 5-phosphate. Reaction R01641 (IZ6_06020), as in step 6 of module M00004.
Step 12: D-Ribose 5-phosphate <=> D-Ribulose 5-phosphate. Reaction R01056 (rpiA), as in step 5 of module M00004.
Step 13: From the product of step 11: D-Xylulose 5-phosphate <=> D-Ribulose 5-phosphate. Reaction R01529 (rpe), as in step 4 of module M00004.
Step 14: D-Ribulose 5-phosphate => D-Ribulose 1,5-bisphosphate. Reaction R01523. No gene is listed for this step.

## Formaldehyde assimilation, serine pathway (module M00346, partly present)
Step 1: Glycine => L-Serine. 5,10-Methylenetetrahydrofolate + Glycine + H2O <=> Tetrahydrofolate + L-Serine (R00945, EC 2.1.2.1). Catalysed by glycine hydroxymethyltransferase: glyA (IZ6_13590).
Step 2: L-Serine => Hydroxypyruvate. L-Serine + Glyoxylate <=> Hydroxypyruvate + Glycine (R00588, EC 2.6.1.45). Catalysed by alanine-glyoxylate transaminase / serine-glyoxylate transaminase / serine-pyruvate transaminase: IZ6_03910.
Step 3: Hydroxypyruvate => D-Glycerate. Reaction R01388. No gene is listed for this step.
Step 4: D-Glycerate => 2-Phospho-D-glycerate. D-Glycerate + ATP <=> 2-Phospho-D-glycerate + ADP (R08572, EC 2.7.1.165). Catalysed by glycerate 2-kinase: IZ6_02680.
Step 5: 2-Phospho-D-glycerate <=> Phosphoenolpyruvate. Reaction R00658 (eno), as in step 5 of module M00002.
Step 6: Phosphoenolpyruvate => Oxaloacetate. Orthophosphate + Oxaloacetate <=> H2O + Phosphoenolpyruvate + CO2 (R00345, EC 4.1.1.31). Catalysed by phosphoenolpyruvate carboxylase: IZ6_28230.
Step 7: Oxaloacetate <=> (S)-Malate. Reaction R00342 (mdh_1), as in step 10 of module M00009.
Step 8: (S)-Malate => L-Malyl-CoA. Reaction R01256. No gene is listed for this step.
Step 9: L-Malyl-CoA <=> Glyoxylate. Reaction R00473. No gene is listed for this step.
Step 10: Glyoxylate => Glycine. Reaction R00588 (IZ6_03910), as in step 2 of module M00346.

## Methylcitrate cycle (module M00982, partly present)
Step 1: Oxaloacetate + Propanoyl-CoA <=> 2-Methylcitrate. Reaction R00931. No gene is listed for this step.
Step 2: 2-Methylcitrate => 2-Methyl-trans-aconitate. Reaction R11263. No gene is listed for this step.
Step 3: 2-Methyl-trans-aconitate => (Z)-But-2-ene-1,2,3-tricarboxylate. Reaction R11264. No gene is listed for this step.
* Alternative to steps 2-3: 2-Methylcitrate => (Z)-But-2-ene-1,2,3-tricarboxylate. 2-Methylcitrate <=> (Z)-But-2-ene-1,2,3-tricarboxylate + H2O (R04424, EC 4.2.1.79). Catalysed by 2-methylcitrate dehydratase: IZ6_19720.
Step 4: (Z)-But-2-ene-1,2,3-tricarboxylate <=> (2S,3R)-3-Hydroxybutane-1,2,3-tricarboxylate. (2S,3R)-3-Hydroxybutane-1,2,3-tricarboxylate <=> (Z)-But-2-ene-1,2,3-tricarboxylate + H2O (R04425, EC 4.2.1.99). Catalysed by aconitate hydratase A / 2-methylisocitrate dehydratase: IZ6_02160.
Step 5: (2S,3R)-3-Hydroxybutane-1,2,3-tricarboxylate <=> Succinate. (2S,3R)-3-Hydroxybutane-1,2,3-tricarboxylate <=> Pyruvate + Succinate (R00409, EC 4.1.3.30). Catalysed by methylisocitrate lyase: prpB_1 (IZ6_19820), prpB_2 (IZ6_29220).
Step 6: Succinate <=> Fumarate. Reaction R02164 (sdhA, sdhB, IZ6_01840, IZ6_01830), as in step 8 of module M00009.
Step 7: Fumarate <=> (S)-Malate. Reaction R01082 (fumC), as in step 9 of module M00009.
Step 8: (S)-Malate <=> Oxaloacetate. Reaction R00342 (mdh_1), as in step 10 of module M00009.

## Further reactions
* Acetyl-CoA => Malonyl-CoA. ATP + Acetyl-CoA + HCO3- <=> ADP + Orthophosphate + Malonyl-CoA (R00742, EC 6.4.1.2). Catalysed by acetyl-CoA carboxylase, biotin carboxylase subunit: IZ6_18380; acetyl-CoA carboxylase carboxyl transferase subunit alpha: accA (IZ6_04500); acetyl-CoA carboxylase carboxyl transferase subunit beta: accD (IZ6_28570); acetyl-CoA carboxylase biotin carboxyl carrier protein: accB (IZ6_18370).
* 3-Hydroxypropionyl-CoA => Propenoyl-CoA. 3-Hydroxypropionyl-CoA <=> Propenoyl-CoA + H2O (R03045, EC 4.2.1.17). Catalysed by 3-hydroxyacyl-CoA dehydrogenase / enoyl-CoA hydratase / 3-hydroxybutyryl-CoA epimerase: IZ6_16370.
* Crotonoyl-CoA <=> (S)-3-Hydroxybutanoyl-CoA. (S)-3-Hydroxybutanoyl-CoA <=> Crotonoyl-CoA + H2O (R03026, EC 4.2.1.17). Catalysed by 3-hydroxyacyl-CoA dehydrogenase / enoyl-CoA hydratase / 3-hydroxybutyryl-CoA epimerase: IZ6_16370.
* (S)-3-Hydroxybutanoyl-CoA <=> Acetoacetyl-CoA. (S)-3-Hydroxybutanoyl-CoA + NAD+ <=> Acetoacetyl-CoA + NADH + H+ (R01975, EC 1.1.1.35). Catalysed by 3-hydroxyacyl-CoA dehydrogenase / enoyl-CoA hydratase / 3-hydroxybutyryl-CoA epimerase: IZ6_16370.
* Acetoacetyl-CoA <=> Acetyl-CoA. 2 Acetyl-CoA <=> CoA + Acetoacetyl-CoA (R00238, EC 2.3.1.9). Catalysed by acetyl-CoA C-acetyltransferase: IZ6_16360, IZ6_22130.
* alpha-D-Glucose => alpha-D-Glucose 6-phosphate. ATP + alpha-D-Glucose <=> ADP + alpha-D-Glucose 6-phosphate (R01786, EC 2.7.1.2). Catalysed by glucokinase: glk (IZ6_00980).
* Glyoxylate + L-Glutamate => 2-Oxoglutarate + Glycine. Glycine + 2-Oxoglutarate <=> Glyoxylate + L-Glutamate (R00372, EC 2.6.1.44). Catalysed by alanine-glyoxylate transaminase / serine-glyoxylate transaminase / serine-pyruvate transaminase: IZ6_03910.
* Glyoxylate => Glycine. L-Alanine + Glyoxylate <=> Pyruvate + Glycine (R00369, EC 2.6.1.44). Catalysed by alanine-glyoxylate transaminase / serine-glyoxylate transaminase / serine-pyruvate transaminase: IZ6_03910.
* Glycine => Ammonia. Glycine + Tetrahydrofolate + NAD+ <=> 5,10-Methylenetetrahydrofolate + Ammonia + CO2 + NADH + H+ (R01221, EC 1.4.1.27). Catalysed by dihydrolipoyl dehydrogenase: lpdA, IZ6_17660.
* Acetate => Acetyl-CoA. ATP + Acetate + CoA <=> AMP + Diphosphate + Acetyl-CoA (R00235, EC 6.2.1.1). Catalysed by acetyl-CoA synthetase: acsA (IZ6_02440).
* 10-Formyltetrahydrofolate => 5,10-Methenyltetrahydrofolate. 5,10-Methenyltetrahydrofolate + H2O <=> 10-Formyltetrahydrofolate + H+ (R01655, EC 3.5.4.9). Catalysed by methylenetetrahydrofolate dehydrogenase (NADP+) / methenyltetrahydrofolate cyclohydrolase: folD (IZ6_00860).
* 5,10-Methenyltetrahydrofolate => 5,10-Methylenetetrahydrofolate. 5,10-Methylenetetrahydrofolate + NADP+ <=> 5,10-Methenyltetrahydrofolate + NADPH (R01220, EC 1.5.1.5). Catalysed by methylenetetrahydrofolate dehydrogenase (NADP+) / methenyltetrahydrofolate cyclohydrolase: folD.
* 5,10-Methylenetetrahydrofolate => 5-Methyltetrahydrofolate. 5-Methyltetrahydrofolate + NAD+ <=> 5,10-Methylenetetrahydrofolate + NADH + H+ (R07168, EC 1.5.1.54). Catalysed by methylenetetrahydrofolate reductase (NADH): IZ6_22090.
* 3-Oxopropanoate => Acetyl-CoA. 3-Oxopropanoate + CoA + NAD+ <=> Acetyl-CoA + CO2 + NADH + H+ (R00705, EC 1.2.1.18, 1.2.1.27). Catalysed by malonate-semialdehyde dehydrogenase (acetylating) / methylmalonate-semialdehyde dehydrogenase: IZ6_01370.
* 3-Oxopropanoate => Acetyl-CoA. 3-Oxopropanoate + CoA + NADP+ <=> Acetyl-CoA + CO2 + NADPH + H+ (R00706, EC 1.2.1.18). Catalysed by malonate-semialdehyde dehydrogenase (acetylating) / methylmalonate-semialdehyde dehydrogenase: IZ6_01370.
* Oxaloacetate => Phosphoenolpyruvate. ATP + Oxaloacetate <=> ADP + Phosphoenolpyruvate + CO2 (R00341, EC 4.1.1.49). Catalysed by phosphoenolpyruvate carboxykinase (ATP): pckA (IZ6_28360).
* Dihydrolipoylprotein => Lipoylprotein. Dihydrolipoylprotein + NAD+ <=> Lipoylprotein + NADH + H+ (R03815, EC 1.8.1.4). Catalysed by dihydrolipoyl dehydrogenase: lpdA, IZ6_17660.
* D-Ribose 5-phosphate <=> 5-Phospho-alpha-D-ribose 1-diphosphate. ATP + D-Ribose 5-phosphate <=> AMP + 5-Phospho-alpha-D-ribose 1-diphosphate (R01049, EC 2.7.6.1). Catalysed by ribose-phosphate pyrophosphokinase: prsA (IZ6_08440).
* Pyruvate => Acetyl-CoA. Pyruvate + CoA + NAD+ <=> Acetyl-CoA + CO2 + NADH + H+ (R00209, EC 1.2.1.104). Catalysed by pyruvate dehydrogenase E1 component subunit alpha: pdhA (IZ6_17690); pyruvate dehydrogenase E1 component subunit beta: pdhB (IZ6_17680); dihydrolipoyl dehydrogenase: lpdA, IZ6_17660; pyruvate dehydrogenase E2 component (dihydrolipoyllysine-residue acetyltransferase): IZ6_17670.
* (S)-3-Hydroxybutanoyl-CoA <=> Acetoacetyl-CoA. (S)-3-Hydroxybutanoyl-CoA + NADP+ <=> Acetoacetyl-CoA + NADPH + H+ (R01976, EC 1.1.1.157). Catalysed by 3-hydroxybutyryl-CoA dehydrogenase: hbdA (IZ6_03020).
* 2-Oxoglutarate => Succinyl-CoA. 2-Oxoglutarate + CoA + NAD+ <=> Succinyl-CoA + CO2 + NADH + H+ (R08549, EC 1.2.1.105). Catalysed by 2-oxoglutarate dehydrogenase E1 component: sucA; dihydrolipoyl dehydrogenase: lpdA, IZ6_17660; 2-oxoglutarate dehydrogenase E2 component (dihydrolipoamide succinyltransferase): sucB.
* alpha-D-Glucose 6-phosphate <=> beta-D-Fructose 6-phosphate (R02740, EC 5.3.1.9). Catalysed by glucose-6-phosphate isomerase: IZ6_23940.
* L-Serine => Ammonia + Pyruvate. L-Serine <=> Pyruvate + Ammonia (R00220, EC 4.3.1.19). Catalysed by threonine dehydratase: IZ6_13400.
* Formate => CO2. Formate + NAD+ <=> H+ + CO2 + NADH (R00519, EC 1.17.1.9). Catalysed by formate dehydrogenase: IZ6_22790; formate dehydrogenase major subunit: fdsA (IZ6_07950), IZ6_25920; formate dehydrogenase iron-sulfur subunit: nuoF_1 (IZ6_07940); formate dehydrogenase subunit delta: fdsD (IZ6_07960); formate dehydrogenase subunit gamma: nuoE (IZ6_07930); formate dehydrogenase beta subunit: IZ6_25930.
* Formaldehyde => Formate. S-(Hydroxymethyl)glutathione + NAD+ <=> S-Formylglutathione + NADH + H+ (R06983, EC 1.1.1.284). Catalysed by S-(hydroxymethyl)glutathione dehydrogenase / alcohol dehydrogenase: IZ6_18930.
* Formamide => Formate + Ammonia. Formamide + H2O <=> Formate + Ammonia (R00524, EC 3.5.1.49). Catalysed by formamidase: IZ6_13230.

## Modules complete in this genome
* Serine biosynthesis, glycerate-3P => serine (M00020)
* Cysteine biosynthesis, serine => cysteine (M00021)
* Citrate cycle, first carbon oxidation, oxaloacetate => 2-oxoglutarate (M00010)
* Citrate cycle, second carbon oxidation, 2-oxoglutarate => oxaloacetate (M00011)
* Glycolysis, core module involving three-carbon compounds (M00002)
* Pentose phosphate pathway (Pentose phosphate cycle) (M00004)
* PRPP biosynthesis, ribose-5P => PRPP (M00005)
* Pentose phosphate pathway, oxidative phase, glucose-6P => ribulose-5P (M00006)
* Pentose phosphate pathway, non-oxidative phase, fructose-6P => ribose-5P (M00007)
* Citrate cycle (TCA cycle, Krebs cycle) (M00009)
* CAM (Crassulacean acid metabolism), dark (M00168)
* Pyruvate oxidation, pyruvate => acetyl-CoA (M00307)
* CAM (Crassulacean acid metabolism), light (M00169)
